Biotin metabolism in Escherichia coli P0304777 8
Subsystem of AGORA2 Escherichia coli P0304777 8, a genome-scale metabolic model of Escherichia coli P0304777 8, version 2.01. It holds 17 reactions and 9 genes.

1. 8-amino-7-oxononanoate synthase (AOXSr), EC 2.3.1.47
   L-alanine + H+ + Pimeloyl-CoA <-> 8-Amino-7-oxononanoate + CO2 + CoA  (cytosol)
   MetaNetX MNXR733

2. adenosylmethionine-8-amino-7-oxononanoate transaminase (AMAOTr), EC 2.6.1.62
   8-Amino-7-oxononanoate + S-Adenosyl-L-methionine <-> S-Adenosyl-4-methylthio-2-oxobutanoate + 7,8-Diaminononanoate  (cytosol)
   Genes: 1116169.3.761.peg
   MetaNetX MNXR700

3. dethiobiotin synthase (DBTS), EC 6.3.3.3
   ATP + CO2 + 7,8-Diaminononanoate -> ADP + Dethiobiotin + 3 H+ + phosphate  (cytosol)
   Genes: 1116169.3.1606.peg or 1116169.3.765.peg
   MetaNetX MNXR1455

4. Biotin synthase (BTS4), EC 2.8.1.6
   S-Adenosyl-L-methionine + Dethiobiotin + Sulfur -> Biotin + 5-Deoxyadenosine + H+ + L-methionine  (cytosol)
   Genes: 1116169.3.762.peg
   MetaNetX MNXR81823

5. Biotin sulfoxide reductase (BSORx), EC 1.-.-.-
   d-biotin d-sulfoxide + H+ + NADH -> Biotin + H2O + NAD+  (cytosol)
   Genes: ECP03047778_RS18625
   MetaNetX MNXR26767

6. Biotin sulfoxide reductase (BSORy), EC 1.-.-.-
   d-biotin d-sulfoxide + H+ + NADPH -> Biotin + H2O + NADP+  (cytosol)
   Genes: ECP03047778_RS18625
   MetaNetX MNXR26768

7. biotin-carboxyl-carrier-protein:carbon-dioxide ligase (ADP-forming) (BTNCLi)
   Holocarboxylase (biotin covalent bound to Lys residue of apoC) + ATP + Bicarbonate -> ADP + Carboxybiotin-carboxyl-carrier protein + H+ + phosphate  (cytosol)
   Genes: ECP03047778_RS17125 and ECP03047778_RS17130 and unknown gene and ECP03047778_RS25730

8. Malonyl-CoA methyltransferase BioC (MALCOAMT), EC 2.1.1.197
   S-Adenosyl-L-methionine + Malonyl-CoA -> S-Adenosyl-L-homocysteine + Malonyl-CoA methyl ester  (cytosol)

9. Malonyl-CoA condensation catalyzed by FabH (MALCOACD)
   H+ + Malonyl-[acyl-carrier protein] + Malonyl-CoA methyl ester -> 3-ketoglutaryl-ACP methyl ester + CO2 + CoA  (cytosol)

10. 3-ketoacyl-ACP-reductase (FabG) (3OAACPR1)
   3-ketoglutaryl-ACP methyl ester + H+ + NADPH -> 3-hydroxyglutaryl-ACP methyl ester + NADP+  (cytosol)

11. 3-hydroxyacyl-ACP-dehydratase (FabZ) (3HACPR1)
   3-hydroxyglutaryl-ACP methyl ester -> Enoylglutaryl-ACP methyl ester + H2O  (cytosol)

12. Enoyl-ACP-reductase (FabI) (EACPR1)
   Enoylglutaryl-ACP methyl ester + H+ + NADPH -> Glutaryl-ACP methyl ester + NADP+  (cytosol)

13. Glutaryl-ACP condensation catalyzed by FabB or FabF (GACPCD)
   Glutaryl-ACP methyl ester + H+ + Malonyl-[acyl-carrier protein] -> 3-ketopimeloyl-ACP methyl ester + acyl carrier protein + CO2  (cytosol)

14. 3-ketoacyl-ACP-reductase (FabG) (3OAACPR2)
   3-ketopimeloyl-ACP methyl ester + H+ + NADPH -> 3-hydroxypimeloyl-ACP methyl ester + NADP+  (cytosol)

15. 3-hydroxyacyl-ACP-dehydratase (FabZ) (3HACPR2)
   3-hydroxypimeloyl-ACP methyl ester -> Enoylpimeloyl-ACP methyl ester + H2O  (cytosol)

16. Enoyl-ACP-reductase (FabI) (EACPR2)
   Enoylpimeloyl-ACP methyl ester + H+ + NADPH -> NADP+ + Pimeloyl-ACP methyl ester  (cytosol)

17. Cleavage of ester from pimeloyl-ACP methyl ester (BioH) (PMACPME), EC 3.1.1.85
   H2O + Pimeloyl-ACP methyl ester -> H+ + methanol + Pimeloyl-ACP  (cytosol)
   Genes: 1116169.3.3435_4.peg

Genes: 1116169.3.761.peg, ECP03047778_RS18625, ECP03047778_RS17125, ECP03047778_RS17130, ECP03047778_RS25730, 1116169.3.762.peg, 1116169.3.1606.peg, 1116169.3.765.peg, 1116169.3.3435_4.peg